Metabolic pathways - Klebsiella sp. CTHL.F3a (part 9 of 11)
KEGG pathway klc01100
Organism: Klebsiella sp. CTHL.F3a (Prokaryotes > Bacteria > Enterobacteria > Klebsiella)
The steps and any description are KEGG's general ones. This genome's genes are matched to them by orthology.

[Further reactions]
- 4-Hydroxybenzoate <=> 4-Hydroxybenzaldehyde. 4-Hydroxybenzaldehyde + NAD+ + H2O <=> 4-Hydroxybenzoate + NADH + H+ (R01293, EC 1.2.1.28). Catalysed by benzaldehyde dehydrogenase (NAD): K7H21_13520.
- 4-Hydroxybenzoate <=> 3,4-Dihydroxybenzoate. 4-Hydroxybenzoate + Oxygen + NADPH + H+ <=> 3,4-Dihydroxybenzoate + NADP+ + H2O (R01298, EC 1.14.13.2). Catalysed by p-hydroxybenzoate 3-monooxygenase: pobA (K7H21_24205).
- 2-Polyprenyl-6-methoxyphenol <=> 2-Polyprenyl-6-methoxy-1,4-benzoquinone. 2-Polyprenyl-6-methoxyphenol + Oxygen <=> 2-Polyprenyl-6-methoxy-1,4-benzoquinone + H2O (R08773, EC 1.14.13.-). Catalysed by 2-octaprenyl-6-methoxyphenol hydroxylase: ubiH.
- 2-Polyprenyl-6-methoxy-1,4-benzoquinone <=> 2-Polyprenyl-3-methyl-6-methoxy-1,4-benzoquinone. 2-Polyprenyl-6-methoxy-1,4-benzoquinone + S-Adenosyl-L-methionine <=> 2-Polyprenyl-3-methyl-6-methoxy-1,4-benzoquinone + S-Adenosyl-L-homocysteine (R08774). Catalysed by demethylmenaquinone methyltransferase / 2-methoxy-6-polyprenyl-1,4-benzoquinol methylase: ubiE.
- 2-Polyprenyl-3-methyl-6-methoxy-1,4-benzoquinone <=> 2-Polyprenyl-3-methyl-5-hydroxy-6-methoxy-1,4-benzoquinone. 2-Polyprenyl-3-methyl-6-methoxy-1,4-benzoquinone + Reduced acceptor + Oxygen <=> 2-Polyprenyl-3-methyl-5-hydroxy-6-methoxy-1,4-benzoquinone + Acceptor + H2O (R08775, EC 1.14.13.-). Catalysed by 3-demethoxyubiquinol 3-hydroxylase: ubiF.
- Links Ubiquinol and Ubiquinone. 2 Ubiquinol + Oxygen + 4 H+ <=> 2 Ubiquinone + 2 H2O + 4 H+ (R11325, EC 7.1.1.7). Catalysed by cytochrome bd ubiquinol oxidase subunit I: K7H21_12170, K7H21_13455, cydA (K7H21_19515); cytochrome bd ubiquinol oxidase subunit II: cydB (K7H21_12165), cydB (K7H21_13450), cydB (K7H21_19510).
- Links Ubiquinol and Ubiquinone. 2 Ubiquinol + Oxygen + 8 H+ <=> 2 Ubiquinone + 2 H2O + 8 H+ (R11335, EC 7.1.1.3). Catalysed by cytochrome o ubiquinol oxidase subunit II: cyoA (K7H21_21765); cytochrome o ubiquinol oxidase subunit I: cyoB (K7H21_21770).
- L-Homocysteine <=> L-Methionine. S-Methyl-L-methionine + L-Homocysteine <=> 2 L-Methionine (R11063, EC 2.1.1.10). Catalysed by homocysteine S-methyltransferase: mmuM (K7H21_22230).
- meso-2,6-Diaminoheptanedioate <=> UDP-N-acetylmuramoyl-L-alanyl-gamma-D-glutamyl-meso-2,6-diaminopimelate. ATP + UDP-N-acetylmuramoyl-L-alanyl-D-glutamate + meso-2,6-Diaminoheptanedioate <=> ADP + Orthophosphate + UDP-N-acetylmuramoyl-L-alanyl-gamma-D-glutamyl-meso-2,6-diaminopimelate (R02788, EC 6.3.2.13). Catalysed by UDP-N-acetylmuramoyl-L-alanyl-D-glutamate--2,6-diaminopimelate ligase: murE (K7H21_23495).
- UDP-N-acetylmuramoyl-L-alanyl-gamma-D-glutamyl-meso-2,6-diaminopimelate <=> UDP-N-acetylmuramoyl-L-alanyl-D-glutamyl-6-carboxy-L-lysyl-D-alanyl-D-alanine. ATP + UDP-N-acetylmuramoyl-L-alanyl-gamma-D-glutamyl-meso-2,6-diaminopimelate + D-Alanyl-D-alanine <=> ADP + Orthophosphate + UDP-N-acetylmuramoyl-L-alanyl-D-glutamyl-6-carboxy-L-lysyl-D-alanyl-D-alanine (R04617, EC 6.3.2.10). Catalysed by UDP-N-acetylmuramoyl-tripeptide--D-alanyl-D-alanine ligase: murF (K7H21_23490).
- UDP-N-acetylmuramoyl-L-alanyl-D-glutamyl-6-carboxy-L-lysyl-D-alanyl-D-alanine <=> Undecaprenyl-diphospho-N-acetylmuramoyl-L-alanyl-D-glutamyl-meso-2,6-diaminopimeloyl-D-alanyl-D-alanine. UDP-N-acetylmuramoyl-L-alanyl-D-glutamyl-6-carboxy-L-lysyl-D-alanyl-D-alanine + di-trans,poly-cis-Undecaprenyl phosphate <=> UMP + Undecaprenyl-diphospho-N-acetylmuramoyl-L-alanyl-D-glutamyl-meso-2,6-diaminopimeloyl-D-alanyl-D-alanine (R05630, EC 2.7.8.13). Catalysed by phospho-N-acetylmuramoyl-pentapeptide-transferase: mraY (K7H21_23485).
- Undecaprenyl-diphospho-N-acetylmuramoyl-L-alanyl-D-glutamyl-meso-2,6-diaminopimeloyl-D-alanyl-D-alanine <=> Undecaprenyl-diphospho-N-acetylmuramoyl-(N-acetylglucosamine)-L-alanyl-D-glutamyl-meso-2,6-diaminopimeloyl-D-alanyl-D-alanine. Undecaprenyl-diphospho-N-acetylmuramoyl-L-alanyl-D-glutamyl-meso-2,6-diaminopimeloyl-D-alanyl-D-alanine + UDP-N-acetyl-alpha-D-glucosamine <=> Undecaprenyl-diphospho-N-acetylmuramoyl-(N-acetylglucosamine)-L-alanyl-D-glutamyl-meso-2,6-diaminopimeloyl-D-alanyl-D-alanine + UDP (R05032, EC 2.4.1.227). Catalysed by UDP-N-acetylglucosamine--N-acetylmuramyl-(pentapeptide) pyrophosphoryl-undecaprenol N-acetylglucosamine transferase: murG (K7H21_23470).
- UDP-glucose <=> D-Glucose 1-phosphate. UDP-glucose + H2O <=> UMP + D-Glucose 1-phosphate (R00287, EC 3.6.1.9). Catalysed by nucleoside triphosphate diphosphatase: mazG.
- Sucrose <=> D-Glucose + D-Fructose. Sucrose + H2O <=> D-Fructose + D-Glucose (R00801, EC 3.2.1.20, 3.2.1.26). Catalysed by alpha-glucosidase: K7H21_12130, K7H21_18955, malZ (K7H21_22005); beta-fructofuranosidase: K7H21_04860, K7H21_20740.
- alpha,alpha-Trehalose <=> D-Glucose. alpha,alpha-Trehalose + H2O <=> 2 D-Glucose (R00010, EC 3.2.1.28). Catalysed by alpha,alpha-trehalase: K7H21_01315, K7H21_11025.
- UDP-glucose <=> alpha,alpha'-Trehalose 6-phosphate. UDP-glucose + alpha-D-Glucose 6-phosphate <=> UDP + alpha,alpha'-Trehalose 6-phosphate (R02737, EC 2.4.1.15). Catalysed by trehalose 6-phosphate synthase: otsA (K7H21_10485).
- alpha,alpha'-Trehalose 6-phosphate <=> D-Glucose. H2O + alpha,alpha'-Trehalose 6-phosphate <=> D-Glucose + D-Glucose 6-phosphate (R00837, EC 3.2.1.122, 3.2.1.93). Catalysed by trehalose-6-phosphate hydrolase: treC (K7H21_25090); maltose-6'-phosphate glucosidase: K7H21_00105, K7H21_06450, K7H21_09715.
- alpha,alpha'-Trehalose 6-phosphate <=> alpha,alpha-Trehalose. alpha,alpha'-Trehalose 6-phosphate + H2O <=> alpha,alpha-Trehalose + Orthophosphate (R02778, EC 3.1.3.12). Catalysed by trehalose 6-phosphate phosphatase: otsB (K7H21_10480).
- UDP-glucose <=> Cellulose. UDP-glucose + Cellulose <=> UDP + Cellulose (R02889, EC 2.4.1.12). Catalysed by cellulose synthase (UDP-forming): bcsA (K7H21_01180), bcsA (K7H21_01235).
- Cellobiose <=> D-Glucose. Cellobiose + H2O <=> 2 D-Glucose (R00306, EC 3.2.1.21). Catalysed by beta-glucosidase: bglX, K7H21_11040, K7H21_16175.
- Cellodextrin <=> Cellobiose. Cellodextrin + (n-2) H2O <=> (n-2) D-Glucose + Cellobiose (R02887, EC 3.2.1.21). Catalysed by beta-glucosidase: bglX, K7H21_11040, K7H21_16175.
- beta-D-Glucoside <=> D-Glucose. beta-D-Glucoside + H2O <=> D-Glucose + ROH (R03527, EC 3.2.1.21). Catalysed by beta-glucosidase: bglX, K7H21_11040, K7H21_16175.
- D-Glucarate <=> 5-Dehydro-4-deoxy-D-glucarate. D-Glucarate <=> 5-Dehydro-4-deoxy-D-glucarate + H2O (R02752, EC 4.2.1.40). Catalysed by glucarate dehydratase: gudD (K7H21_05435).
- 5-Dehydro-4-deoxy-D-glucarate <=> 2-Hydroxy-3-oxopropanoate. 5-Dehydro-4-deoxy-D-glucarate <=> Pyruvate + 2-Hydroxy-3-oxopropanoate (R02754, EC 4.1.2.20). Catalysed by 2-dehydro-3-deoxyglucarate aldolase: garL.
- D-Glucarate <=> 2-Dehydro-3-deoxy-D-glucarate. D-Glucarate <=> 2-Dehydro-3-deoxy-D-glucarate + H2O (R08056, EC 4.2.1.40). Catalysed by glucarate dehydratase: gudD.
- L-Gulonate <=> D-Fructuronate. L-Gulonate + NAD+ <=> D-Fructuronate + NADH + H+ (R10848, EC 1.1.1.380). Catalysed by L-gulonate 5-dehydrogenase: K7H21_13000.
- 3-Dehydro-L-gulonate <=> (4R,5S)-4,5,6-Trihydroxy-2,3-dioxohexanoate. 3-Dehydro-L-gulonate + NAD+ <=> (4R,5S)-4,5,6-Trihydroxy-2,3-dioxohexanoate + NADH + H+ (R02637, EC 1.1.1.130). Catalysed by 3-dehydro-L-gulonate 2-dehydrogenase: yiaK (K7H21_00915).
- 3-Dehydro-L-gulonate <=> (4R,5S)-4,5,6-Trihydroxy-2,3-dioxohexanoate. 3-Dehydro-L-gulonate + NADP+ <=> (4R,5S)-4,5,6-Trihydroxy-2,3-dioxohexanoate + NADPH + H+ (R02639, EC 1.1.1.130). Catalysed by 3-dehydro-L-gulonate 2-dehydrogenase: yiaK.
- 3-Dehydro-L-gulonate <=> 3-Dehydro-L-gulonate 6-phosphate. 3-Dehydro-L-gulonate + ATP <=> 3-Dehydro-L-gulonate 6-phosphate + ADP (R07127, EC 2.7.1.53). Catalysed by L-xylulokinase: K7H21_00885, K7H21_14730, K7H21_19760.
- L-Xylulose <=> L-Xylulose 5-phosphate. ATP + L-Xylulose <=> ADP + L-Xylulose 5-phosphate (R01901, EC 2.7.1.53). Catalysed by L-xylulokinase: K7H21_00885, K7H21_14730, K7H21_19760.
- L-Xylulose <=> L-Xylulose 1-phosphate. ATP + L-Xylulose <=> ADP + L-Xylulose 1-phosphate (R01902, EC 2.7.1.5). Catalysed by rhamnulokinase: rhaB (K7H21_27390).
- L-Xylulose 1-phosphate <=> Glycolaldehyde. L-Xylulose 1-phosphate <=> Glycerone phosphate + Glycolaldehyde (R01785, EC 4.1.2.19). Catalysed by rhamnulose-1-phosphate aldolase: rhaD (K7H21_27400).
- L-Arabinono-1,4-lactone <=> L-Arabinonate. L-Arabinono-1,4-lactone + H2O <=> L-Arabinonate (R02526, EC 3.1.1.15). Catalysed by L-arabinonolactonase: K7H21_13115.
- L-Arabinose <=> L-Ribulose (R01761, EC 5.3.1.4). Catalysed by L-arabinose isomerase: araA (K7H21_23640).
- O-Succinyl-L-homoserine <=> 2-Oxobutanoate. O-Succinyl-L-homoserine + H2O <=> 2-Oxobutanoate + Succinate + Ammonia (R00999, EC 2.5.1.48). Catalysed by cystathionine gamma-synthase: metB.
- O-Succinyl-L-homoserine <=> L-Homocysteine. O-Succinyl-L-homoserine + Hydrogen sulfide <=> L-Homocysteine + Succinate (R01288, EC 2.5.1.48). Catalysed by cystathionine gamma-synthase: metB.
- Indolepyruvate <=> Indole-3-acetaldehyde. Indolepyruvate <=> Indole-3-acetaldehyde + CO2 (R01974, EC 4.1.1.74). Catalysed by indolepyruvate decarboxylase: K7H21_07810.
- (Indol-3-yl)acetamide <=> Indole-3-acetate. (Indol-3-yl)acetamide + H2O <=> Indole-3-acetate + Ammonia (R03096, EC 3.5.1.4). Catalysed by amidase: K7H21_14255, K7H21_20505, K7H21_24580.
- (Indol-3-yl)acetamide <=> 3-Indoleacetonitrile. (Indol-3-yl)acetamide <=> 3-Indoleacetonitrile + H2O (R04020, EC 4.2.1.84). Catalysed by nitrile hydratase subunit alpha: nthA (K7H21_14250); nitrile hydratase subunit beta: nthB (K7H21_14245).
- Phenylacetyl-CoA <=> Phenylacetic acid. Phenylacetyl-CoA + H2O <=> Phenylacetic acid + CoA (R09840, EC 3.1.2.-). Catalysed by acyl-CoA thioesterase: paaI (K7H21_13195).
- 3-Oxoadipyl-CoA <=> 3-Oxoadipate. Succinyl-CoA + 3-Oxoadipate <=> Succinate + 3-Oxoadipyl-CoA (R02990, EC 2.8.3.6). Catalysed by 3-oxoadipate CoA-transferase, alpha subunit: K7H21_12750; 3-oxoadipate CoA-transferase, beta subunit: K7H21_12755.
- 3,4-Dihydroxyphenylacetaldehyde <=> 3,4-Dihydroxyphenylacetate. 3,4-Dihydroxyphenylacetaldehyde + NAD+ + H2O <=> 3,4-Dihydroxyphenylacetate + NADH + H+ (R03300, EC 1.2.1.39). Catalysed by phenylacetaldehyde dehydrogenase: K7H21_15505.
- 3-Hydroxyanthranilate <=> Cinnavalininate. 2 3-Hydroxyanthranilate + 4 Oxygen <=> Cinnavalininate + 2 Superoxide + 2 Hydrogen peroxide + 2 H+ (R02670, EC 1.11.1.21, 1.11.1.6). Catalysed by catalase: K7H21_08335, katE (K7H21_16300); catalase-peroxidase: katG.
- Nicotinate D-ribonucleotide <=> Nicotinate. Nicotinate D-ribonucleotide + Diphosphate + ADP + Orthophosphate <=> Nicotinate + 5-Phospho-alpha-D-ribose 1-diphosphate + ATP + H2O + H+ (R01724, EC 6.3.4.21). Catalysed by nicotinate phosphoribosyltransferase: pncB (K7H21_18010).
- Nicotinate <=> Nicotinamide. Nicotinamide + H2O <=> Nicotinate + Ammonia (R01268, EC 3.5.1.19). Catalysed by nicotinamidase/pyrazinamidase: pncA (K7H21_16475).
- Nicotinate D-ribonucleotide <=> Deamino-NAD+. Deamino-NAD+ + H2O <=> AMP + Nicotinate D-ribonucleotide (R03004, EC 3.6.1.22, 3.6.1.9). Catalysed by NAD+ diphosphatase: nudC (K7H21_26480); nucleoside triphosphate diphosphatase: mazG.
- Nicotinate D-ribonucleotide <=> Nicotinate D-ribonucleoside. Nicotinate D-ribonucleotide + H2O <=> Nicotinate D-ribonucleoside + Orthophosphate (R03346, EC 3.1.3.5). Catalysed by 5'-nucleotidase: K7H21_19880; 5'/3'-nucleotidase: surE; 5'-nucleotidase / UDP-sugar diphosphatase: ushA.
- Nicotinate D-ribonucleoside <=> Nicotinate. Nicotinate D-ribonucleoside + Orthophosphate <=> Nicotinate + alpha-D-Ribose 1-phosphate + H+ (R02295, EC 2.4.2.1). Catalysed by purine-nucleoside phosphorylase: xapA; purine-nucleoside phosphorylase: deoD.
- NAD+ <=> NADP+. ATP + NAD+ <=> ADP + NADP+ (R00104, EC 2.7.1.23). Catalysed by NAD+ kinase: nadK (K7H21_06745).
- NAD+ <=> NADP+. NADPH + NAD+ <=> NADP+ + NADH (R00112, EC 1.6.1.1). Catalysed by NAD(P) transhydrogenase: sthA (K7H21_27180).
- NAD+ <=> Nicotinamide. NAD+ + Histone N6-acetyl-L-lysine + H2O <=> Nicotinamide + Histone-L-lysine + O-Acetyl-ADP-ribose + H+ (R10633, EC 2.3.1.286). Catalysed by NAD-dependent protein deacetylase/lipoamidase: cobB (K7H21_16800).
- NAD+ <=> Nicotinamide. NAD+ + Protein N6-acetyl-L-lysine + H2O <=> Nicotinamide + Protein lysine + O-Acetyl-ADP-ribose + H+ (R10634, EC 2.3.1.286). Catalysed by NAD-dependent protein deacetylase/lipoamidase: cobB.
- NAD+ <=> NADP+. NADPH + NAD+ + H+ <=> NADP+ + NADH + H+ (R13176, EC 7.1.1.1). Catalysed by proton-translocating NAD(P)+ transhydrogenase subunit alpha: pntA (K7H21_12690); proton-translocating NAD(P)+ transhydrogenase subunit beta: pntB (K7H21_12695).
- dGDP <=> dGTP. dGTP + Pyruvate <=> dGDP + Phosphoenolpyruvate (R01858, EC 2.7.1.40). Catalysed by pyruvate kinase: pyk, pykF.
- dGDP <=> dGMP. ATP + dGMP <=> ADP + dGDP (R02090, EC 2.7.4.8). Catalysed by guanylate kinase: gmk.
- dCDP <=> dCMP. ATP + dCMP <=> ADP + dCDP (R01665, EC 2.7.4.25). Catalysed by CMP/dCMP kinase: cmk.
- L-Galactonate <=> D-Tagaturonate. L-Galactonate + NAD+ <=> D-Tagaturonate + NADH + H+ (R12146, EC 1.1.1.414). Catalysed by L-galactonate 5-dehydrogenase: K7H21_24285.
- L-Alanine <=> D-Alanine (R00401, EC 5.1.1.1). Catalysed by alanine racemase: dadX (K7H21_11005), alr (K7H21_26055).
- Formate <=> CO2. Formate + NAD+ <=> H+ + CO2 + NADH (R00519, EC 1.17.1.9). Catalysed by formate dehydrogenase major subunit: fdnG (K7H21_27585); formate dehydrogenase iron-sulfur subunit: fdxH (K7H21_09250), fdxH (K7H21_27590); formate dehydrogenase subunit gamma: fdoI (K7H21_09255), fdoI (K7H21_27595).
- 4-Guanidinobutanamide <=> 4-Guanidinobutanoate. 4-Guanidinobutanamide + H2O <=> 4-Guanidinobutanoate + Ammonia (R03180, EC 3.5.1.4). Catalysed by amidase: K7H21_14255, K7H21_20505, K7H21_24580.
- 4-Guanidinobutanoate <=> 4-Aminobutanoate. 4-Guanidinobutanoate + H2O <=> 4-Aminobutanoate + Urea (R01990, EC 3.5.3.7). Catalysed by guanidinobutyrase: speB (K7H21_06400).
- L-Arginine <=> D-Arginine (R00567, EC 5.1.1.10). Catalysed by amino-acid racemase: K7H21_04900.
- Indole <=> L-Tryptophan. L-Tryptophan + H2O <=> Indole + Pyruvate + Ammonia (R00673, EC 4.1.99.1). Catalysed by tryptophanase: tnaA (K7H21_24690).
- Indole <=> L-Tryptophan. L-Serine + Indole <=> L-Tryptophan + H2O (R00674, EC 4.2.1.20). Catalysed by tryptophan synthase alpha chain: trpA; tryptophan synthase beta chain: trpB.
- 3-Dehydroshikimate <=> Shikimate. Shikimate + PQQ <=> 3-Dehydroshikimate + PQQH2 (R02415, EC 1.1.5.8). Catalysed by quinate dehydrogenase (quinone): K7H21_12040, K7H21_13340.
- Pyridoxal phosphate <=> Pyridoxamine phosphate. Pyridoxamine phosphate + H2O + Oxygen <=> Pyridoxal phosphate + Ammonia + Hydrogen peroxide (R00277, EC 1.4.3.5). Catalysed by pyridoxamine 5'-phosphate oxidase: pdxH.
- Pyridoxamine phosphate <=> Pyridoxamine. ATP + Pyridoxamine <=> ADP + Pyridoxamine phosphate (R02493, EC 2.7.1.35). Catalysed by pyridoxine kinase: pdxK, pdxY.
- D-Glucono-1,5-lactone <=> D-Glucose. D-Glucose + Ubiquinone <=> D-Glucono-1,5-lactone + Ubiquinol (R06620, EC 1.1.5.2). Catalysed by quinoprotein glucose dehydrogenase: K7H21_23280.
- D-Gluconic acid <=> 6-Phospho-D-gluconate. ATP + D-Gluconic acid <=> ADP + 6-Phospho-D-gluconate (R01737, EC 2.7.1.12). Catalysed by gluconokinase: gntK (K7H21_01750).
- 2-Dehydro-3-deoxy-D-gluconate <=> (4S)-4,6-Dihydroxy-2,5-dioxohexanoate. 2-Dehydro-3-deoxy-D-gluconate + NAD+ <=> (4S)-4,6-Dihydroxy-2,5-dioxohexanoate + NADH + H+ (R01542, EC 1.1.1.127). Catalysed by 2-dehydro-3-deoxy-D-gluconate 5-dehydrogenase: kduD (K7H21_04840), kduD (K7H21_16280).
- O-Phospho-L-serine <=> L-Cysteine. O-Phospho-L-serine + Hydrogen sulfide <=> L-Cysteine + Orthophosphate (R07274, EC 2.5.1.47). Catalysed by cysteine synthase: cysK.
- Thiamine <=> 5-(2-Hydroxyethyl)-4-methylthiazole + 4-Amino-5-hydroxymethyl-2-methylpyrimidine. Thiamine + H2O <=> 4-Amino-5-hydroxymethyl-2-methylpyrimidine + 5-(2-Hydroxyethyl)-4-methylthiazole + H+ (R02133, EC 3.5.99.2). Catalysed by thiaminase (transcriptional activator TenA): K7H21_14085, K7H21_14390.
- Thiamine <=> Thiamin monophosphate. ATP + Thiamine <=> ADP + Thiamin monophosphate (R02134, EC 2.7.1.89). Catalysed by thiamine kinase: thiK (K7H21_16870).
- 4-Amino-5-aminomethyl-2-methylpyrimidine <=> 4-Amino-5-hydroxymethyl-2-methylpyrimidine. 4-Amino-5-aminomethyl-2-methylpyrimidine + H2O <=> 4-Amino-5-hydroxymethyl-2-methylpyrimidine + Ammonia (R09993, EC 3.5.99.2). Catalysed by thiaminase (transcriptional activator TenA): K7H21_14085, K7H21_14390.
- Thymine <=> Thymidine. Thymidine + Orthophosphate <=> Thymine + 2-Deoxy-D-ribose 1-phosphate (R01570, EC 2.4.2.2, 2.4.2.4). Catalysed by thymidine phosphorylase: deoA (K7H21_24090); purine/pyrimidine-nucleoside phosphorylase: ppnP.
- Thymidine <=> dTMP. ATP + Thymidine <=> ADP + dTMP (R01567, EC 2.7.1.21). Catalysed by thymidine kinase: tdk (K7H21_11450).
- dTTP <=> dTMP. dTTP + H2O <=> dTMP + Diphosphate (R11323, EC 3.6.1.9, 3.6.1.-). Catalysed by nucleoside triphosphate diphosphatase: mazG; nucleoside triphosphate pyrophosphatase: K7H21_02490.
- dTMP <=> Thymine. dTMP + H2O <=> Thymine + 2-Deoxy-D-ribose 1-phosphate (R12956, EC 3.2.2.10). Catalysed by pyrimidine/purine-5'-nucleotide nucleosidase: ppnN.
- Thymidine <=> dTMP. dTMP + H2O <=> Thymidine + Orthophosphate (R01569, EC 3.1.3.5, 3.1.3.89, 3.1.3.-). Catalysed by 5'-nucleotidase: K7H21_19880; 5'/3'-nucleotidase: surE; 5'-deoxynucleotidase: yfbR; pyrimidine 5'-nucleotidase: yjjG; 5'-nucleotidase / UDP-sugar diphosphatase: ushA.
- 7,8-Diaminononanoate <=> 8-Amino-7-(carboxyamino)nonanoate. 7,8-Diaminononanoate + CO2 <=> 8-Amino-7-(carboxyamino)nonanoate (R12933, EC 6.3.3.3). Catalysed by dethiobiotin synthetase: bioD.
- 3-Hydroxypimeloyl-CoA <=> 3-Oxopimeloyl-CoA. 3-Hydroxypimeloyl-CoA + NAD+ <=> 3-Oxopimeloyl-CoA + NADH + H+ (R05305, EC 1.1.1.35). Catalysed by 3-hydroxyacyl-CoA dehydrogenase / enoyl-CoA hydratase / 3-hydroxybutyryl-CoA epimerase: fadJ; 3-hydroxyacyl-CoA dehydrogenase / enoyl-CoA hydratase / 3-hydroxybutyryl-CoA epimerase / enoyl-CoA isomerase: fadB.
- 3-Oxopimeloyl-CoA <=> Glutaryl-CoA. 3-Oxopimeloyl-CoA + CoA <=> Glutaryl-CoA + Acetyl-CoA (R05586, EC 2.3.1.16). Catalysed by acetyl-CoA acyltransferase: fadI, fadA.
- Biotin <=> Biotinyl-5'-AMP. ATP + Biotin <=> Diphosphate + Biotinyl-5'-AMP (R01074, EC 6.3.4.15). Catalysed by BirA family transcriptional regulator, biotin operon repressor / biotin---[acetyl-CoA-carboxylase] ligase: birA (K7H21_26610).
- Biotinyl-5'-AMP <=> Holo-[carboxylase]. Biotinyl-5'-AMP + Apo-[carboxylase] <=> AMP + Holo-[carboxylase] (R05145, EC 6.3.4.15). Catalysed by BirA family transcriptional regulator, biotin operon repressor / biotin---[acetyl-CoA-carboxylase] ligase: birA.
- (S)-Allantoin <=> (R)(-)-Allantoin (R03925, EC 5.1.99.3). Catalysed by allantoin racemase: hpxA (K7H21_17480).
- Allantoate <=> (S)-Ureidoglycine. Allantoate + H2O <=> (S)-Ureidoglycine + Ammonia + CO2 (R02423, EC 3.5.3.9). Catalysed by allantoate deiminase: hpxK (K7H21_17420), allC (K7H21_21265).
- (S)-Ureidoglycine <=> (S)-Ureidoglycolate. (S)-Ureidoglycine + H2O <=> (S)-Ureidoglycolate + Ammonia (R05554, EC 3.5.3.26). Catalysed by (S)-ureidoglycine aminohydrolase: allE (K7H21_21270).
- (S)-Ureidoglycolate <=> Urea. (S)-Ureidoglycolate <=> Glyoxylate + Urea (R00776, EC 4.3.2.3). Catalysed by ureidoglycolate lyase: allA (K7H21_21320).
- Urea <=> Urea-1-carboxylate. ATP + Urea + HCO3- <=> ADP + Orthophosphate + Urea-1-carboxylate (R00774, EC 6.3.4.6). Catalysed by urea/guanidine carboxylase: uca (K7H21_14030).
- Urea-1-carboxylate <=> CO2. Urea-1-carboxylate + H2O <=> 2 CO2 + 2 Ammonia (R00005, EC 3.5.1.54). Catalysed by allophanate hydrolase: atzF (K7H21_14035).
- Urea <=> HCO3-. Urea + 2 H2O <=> HCO3- + 2 Ammonia (R13420, EC 3.5.1.5). Catalysed by urease subunit alpha: ureC (K7H21_03485); urease subunit beta: K7H21_03490; urease subunit gamma: K7H21_03495.
- HCO3- <=> CO2. HCO3- + H+ <=> CO2 + H2O (R10092, EC 4.2.1.1). Catalysed by carbonic anhydrase: K7H21_12090, can (K7H21_23270); carbonic anhydrase: K7H21_02425.
- (S)-Ureidoglycolate <=> Oxalureate. (S)-Ureidoglycolate + NAD+ <=> Oxalureate + NADH + H+ (R02935, EC 1.1.1.350). Catalysed by ureidoglycolate dehydrogenase (NAD+): allD (K7H21_21260).
- (S)-Ureidoglycolate <=> Oxalureate. (S)-Ureidoglycolate + NADP+ <=> Oxalureate + NADPH + H+ (R02936, EC 1.1.1.154). Catalysed by ureidoglycolate dehydrogenase (NAD+): allD.
- (S)-Ureidoglycine <=> Glycine. (S)-Ureidoglycine + Glyoxylate <=> Glycine + Oxalureate (R10908, EC 2.6.1.112). Catalysed by (S)-ureidoglycine---glyoxylate transaminase: K7H21_17425.
- Starch <=> Dextrin. Starch <=> Dextrin + Maltose (R02112, EC 3.2.1.1, 3.2.1.133). Catalysed by alpha-amylase: K7H21_00935, amyA (K7H21_10340); cyclomaltodextrinase / maltogenic alpha-amylase / neopullulanase: K7H21_21060; maltose alpha-D-glucosyltransferase / alpha-amylase: K7H21_12160.
- Starch <=> Cyclomaltodextrin (R11260, EC 2.4.1.19). Catalysed by cyclomaltodextrin glucanotransferase: K7H21_21020.
- Cyclomaltodextrin <=> Maltodextrin. Cyclomaltodextrin + H2O <=> Maltodextrin (R03122, EC 3.2.1.54). Catalysed by cyclomaltodextrinase / maltogenic alpha-amylase / neopullulanase: K7H21_21060.
- Maltodextrin <=> Maltose. Maltodextrin + H2O <=> Maltose (R11262, EC 3.2.1.1, 3.2.1.133). Catalysed by alpha-amylase: K7H21_00935, amyA; cyclomaltodextrinase / maltogenic alpha-amylase / neopullulanase: K7H21_21060; maltose alpha-D-glucosyltransferase / alpha-amylase: K7H21_12160.
- Maltose <=> D-Glucose. Maltose + H2O <=> 2 D-Glucose (R00028, EC 3.2.1.20). Catalysed by alpha-glucosidase: K7H21_12130, K7H21_18955, malZ.
- Maltose <=> alpha,alpha-Trehalose (R01557, EC 5.4.99.16). Catalysed by maltose alpha-D-glucosyltransferase / alpha-amylase: K7H21_12160.
- Maltose <=> D-Glucose. Amylose + n D-Glucose <=> n Maltose (R05196, EC 2.4.1.25). Catalysed by 4-alpha-glucanotransferase: malQ.
- Tetrahydrobiopterin <=> 7,8-Dihydrobiopterin. Tetrahydrobiopterin + NADP+ <=> 7,8-Dihydrobiopterin + NADPH + H+ (R11765, EC 1.5.1.3). Catalysed by dihydrofolate reductase: folA.
- O-Acetyl-L-serine <=> S-Sulfo-L-cysteine. O-Acetyl-L-serine + Thiosulfate <=> S-Sulfo-L-cysteine + Acetate (R03132, EC 2.5.1.144). Catalysed by S-sulfo-L-cysteine synthase (O-acetyl-L-serine-dependent): cysM (K7H21_07645).
- Naringenin <=> Naringenin 7-O-beta-D-glucoside. Naringenin 7-O-beta-D-glucoside + H2O <=> Naringenin + beta-D-Glucose (R13081, EC 3.2.1.21). Catalysed by beta-glucosidase: bglX, K7H21_11040, K7H21_16175.
- N-Acetylneuraminate <=> N-Acetyl-D-mannosamine. N-Acetylneuraminate <=> N-Acetyl-D-mannosamine + Pyruvate (R01811, EC 4.1.3.3). Catalysed by N-acetylneuraminate lyase: K7H21_24795, K7H21_28005.
- Tyramine <=> 4-Hydroxyphenylacetaldehyde. Tyramine + H2O + Oxygen <=> 4-Hydroxyphenylacetaldehyde + Ammonia + Hydrogen peroxide (R02382, EC 1.4.3.21). Catalysed by primary-amine oxidase: tynA.
- L-2,4-Diaminobutanoate <=> 1,3-Diaminopropane. L-2,4-Diaminobutanoate <=> 1,3-Diaminopropane + CO2 (R07650, EC 4.1.1.86). Catalysed by L-2,4-diaminobutyrate decarboxylase: K7H21_14060.
- 1,3-Diaminopropane <=> 3-Aminopropanal. 1,3-Diaminopropane + Oxygen + H2O <=> 3-Aminopropanal + Ammonia + Hydrogen peroxide (R03139, EC 1.4.3.21). Catalysed by primary-amine oxidase: tynA.
- (S)-4-Hydroxymandelonitrile <=> Dhurrin. Dhurrin + H2O <=> (S)-4-Hydroxymandelonitrile + beta-D-Glucose (R10035, EC 3.2.1.21). Catalysed by beta-glucosidase: bglX, K7H21_11040, K7H21_16175.
- Galactosylceramide <=> Sulfatide. Sulfatide + H2O <=> Galactosylceramide + Sulfate (R04856, EC 3.1.6.1). Catalysed by arylsulfatase: K7H21_10240.
- Reduced FMN <=> FMN. Reduced FMN + NADP+ <=> FMN + NADPH + H+ (R05706, EC 1.5.1.38). Catalysed by FMN reductase: ssuE.
- Reduced FMN <=> Prenylated FMNH2. Dimethylallyl phosphate + Reduced FMN <=> Prenylated FMNH2 + Orthophosphate (R11225, EC 2.5.1.129). Catalysed by flavin prenyltransferase: K7H21_05650, K7H21_08010.
- 2-Hydroxyhepta-2,4-dienedioate <=> 2,4-Dihydroxyhept-2-enedioate. 2-Hydroxyhepta-2,4-dienedioate + H2O <=> 2,4-Dihydroxyhept-2-enedioate (R06897, EC 4.2.1.-). Catalysed by 2-oxo-hept-3-ene-1,7-dioate hydratase: hpaH (K7H21_24375).
- 2-Oxohept-3-enedioate <=> 2,4-Dihydroxyhept-2-enedioate. 2-Oxohept-3-enedioate + H2O <=> 2,4-Dihydroxyhept-2-enedioate (R04132, EC 4.2.1.-). Catalysed by 2-oxo-hept-3-ene-1,7-dioate hydratase: hpaH.
- L-Ribulose 5-phosphate <=> L-Ribulose. ATP + L-Ribulose <=> ADP + L-Ribulose 5-phosphate (R02439, EC 2.7.1.16). Catalysed by L-ribulokinase: araB.
- S-(Hydroxymethyl)glutathione <=> S-Formylglutathione. S-(Hydroxymethyl)glutathione + NAD+ <=> S-Formylglutathione + NADH + H+ (R06983, EC 1.1.1.284). Catalysed by S-(hydroxymethyl)glutathione dehydrogenase / alcohol dehydrogenase: K7H21_13330.
- S-Formylglutathione <=> Formate. S-Formylglutathione + H2O <=> Formate + Glutathione (R00527, EC 3.1.2.12). Catalysed by S-formylglutathione hydrolase: fghA (K7H21_08680).
- Molybdoenzyme molybdenum cofactor <=> Guanylyl molybdenum cofactor. Molybdoenzyme molybdenum cofactor + GTP <=> Guanylyl molybdenum cofactor + Diphosphate (R11581, EC 2.7.7.77). Catalysed by molybdenum cofactor guanylyltransferase: mobA (K7H21_27745).
- Molybdoenzyme molybdenum cofactor <=> Cytidylyl molybdenum cofactor. Molybdoenzyme molybdenum cofactor + CTP <=> Cytidylyl molybdenum cofactor + Diphosphate (R11582, EC 2.7.7.76). Catalysed by molybdenum cofactor cytidylyltransferase: K7H21_11140.
- Ureidoacrylate <=> Aminoacrylate. Ureidoacrylate + H2O <=> Aminoacrylate + Carbamate (R09980, EC 3.5.1.110). Catalysed by ureidoacrylate peracid hydrolase: rutB.
- Dopamine <=> 3,4-Dihydroxyphenylacetaldehyde. Dopamine + H2O + Oxygen <=> 3,4-Dihydroxyphenylacetaldehyde + Ammonia + Hydrogen peroxide (R04300, EC 1.4.3.21). Catalysed by primary-amine oxidase: tynA.
- 5-Oxoproline <=> L-Glutamate. ATP + 5-Oxoproline + 2 H2O <=> ADP + Orthophosphate + L-Glutamate (R00251, EC 3.5.2.9). Catalysed by 5-oxoprolinase (ATP-hydrolysing) subunit A: pxpA (K7H21_19685); 5-oxoprolinase (ATP-hydrolysing) subunit B: pxpB (K7H21_19695); 5-oxoprolinase (ATP-hydrolysing) subunit C: K7H21_19690.
- Propanoate <=> Propanoyl-CoA. ATP + Propanoate + CoA <=> AMP + Diphosphate + Propanoyl-CoA (R00925, EC 6.2.1.1). Catalysed by acetyl-CoA synthetase: acs.
- Propanoate <=> Propanoyl-CoA. Acetyl-CoA + Propanoate <=> Acetate + Propanoyl-CoA (R00928, EC 2.8.3.1). Catalysed by propionate CoA-transferase: K7H21_04580.
- Propanoate <=> Propanoyl phosphate. ATP + Propanoate <=> ADP + Propanoyl phosphate (R01353, EC 2.7.2.1, 2.7.2.15). Catalysed by acetate kinase: ackA; propionate kinase: K7H21_05065.
- D-Galactosamine 6-phosphate <=> D-Tagatose 6-phosphate. D-Galactosamine 6-phosphate + H2O <=> D-Tagatose 6-phosphate + Ammonia (R08365, EC 3.5.99.-). Catalysed by D-galactosamine 6-phosphate deaminase/isomerase: K7H21_03095.
- D-Tagatose 6-phosphate <=> D-Tagatose 1,6-bisphosphate. D-Tagatose 6-phosphate + ATP <=> D-Tagatose 1,6-bisphosphate + ADP (R03236, EC 2.7.1.11). Catalysed by 6-phosphofructokinase 1: pfkA, K7H21_27525; 6-phosphofructokinase 2: pfkB.
- D-Tagatose 1,6-bisphosphate <=> D-Glyceraldehyde 3-phosphate. D-Tagatose 1,6-bisphosphate <=> Glycerone phosphate + D-Glyceraldehyde 3-phosphate (R01069, EC 4.1.2.40). Catalysed by tagatose 1,6-diphosphate aldolase GatY/KbaY: kbaY (K7H21_03090); D-tagatose-1,6-bisphosphate aldolase subunit GatZ/KbaZ: kbaZ (K7H21_03125).
- D-Tagatose 6-phosphate <=> D-Tagatose 1,6-bisphosphate. CTP + D-Tagatose 6-phosphate <=> CDP + D-Tagatose 1,6-bisphosphate (R03237, EC 2.7.1.11). Catalysed by 6-phosphofructokinase 1: pfkA, K7H21_27525; 6-phosphofructokinase 2: pfkB.
- D-Tagatose 6-phosphate <=> D-Tagatose 1,6-bisphosphate. UTP + D-Tagatose 6-phosphate <=> UDP + D-Tagatose 1,6-bisphosphate (R03238, EC 2.7.1.11). Catalysed by 6-phosphofructokinase 1: pfkA, K7H21_27525; 6-phosphofructokinase 2: pfkB.
- D-Tagatose 6-phosphate <=> D-Tagatose 1,6-bisphosphate. ITP + D-Tagatose 6-phosphate <=> IDP + D-Tagatose 1,6-bisphosphate (R03239, EC 2.7.1.11). Catalysed by 6-phosphofructokinase 1: pfkA, K7H21_27525; 6-phosphofructokinase 2: pfkB.
- myo-Inositol 4-phosphate <=> myo-Inositol. myo-Inositol 4-phosphate + H2O <=> myo-Inositol + Orthophosphate (R01186, EC 3.1.3.25). Catalysed by myo-inositol-1(or 4)-monophosphatase: suhB, K7H21_20220.
